Organism: Mus musculus
Category: Metabolic

Summary
A triglyceride (TG, triacylglycerol, TAG, or triacylglyceride) is an ester derived from glycerol and three fatty acids. Triglycerides are the main constituents of body fat in humans and other animals, as well as vegetable fat. They are also present in the blood to enable the bidirectional transference of adipose fat and blood glucose from the liver, and are a major component of human skin oils (Wikipedia). De novo biosynthesis of triglycerides is also known as the phosphatidic acid pathway, and it is mainly associated with the liver and adipose tissue. All membrane-localized enzymes are coloured dark green in the image. First, dihydroxyacetone phosphate (or glycerone phosphate) from glycolysis is used by the cytosolic enzyme glycerol-3-phosphate dehydrogenase [NAD(+)] to synthesize sn-glycerol 3-phosphate. Second, the mitochondrial outer membrane enzyme glycerol-3-phosphate acyltransferase esterifies an acyl-group to the sn-1 position of sn-glycerol 3-phosphate to form 1-acyl-sn-glycerol 3-phosphate (lysophosphatidic acid or LPA). The next three steps are localized to the endoplasmic reticulum membrane. The enzyme 1-acyl-sn-glycerol-3-phosphate acyltransferase converts LPA into phosphatidic acid (1,2-diacyl-sn-glycerol 3-phosphate) by esterifying an acyl-group to the sn-2 position of the glycerol backbone. Next, magnesium-dependent phosphatidate phosphatase catalyzes the conversion of phosphatidic acid into diacylglycerol. Last, the enzyme diacylglycerol O-acyltransferase synthesizes triacylglycerol from diacylglycerol and a fatty acyl-CoA.

Steps
1. NADH + Dihydroxyacetone phosphate + Hydrogen Ion => NAD + Glycerol 3-phosphate; catalyst: Glycerol-3-phosphate dehydrogenase [NAD(+)], cytoplasmic (Gpd1)
2. Glycerol 3-phosphate + Stearidonoyl-CoA => Coenzyme A + LPA(18:4(6Z,9Z,12Z,15Z)/0:0); catalyst: Glycerol-3-phosphate acyltransferase 1, mitochondrial (Gpam)
3. Transport: LPA(18:4(6Z,9Z,12Z,15Z)/0:0) [Mitochondrial Outer Membrane] => LPA(18:4(6Z,9Z,12Z,15Z)/0:0) [Endoplasmic Reticulum Membrane]
4. LPA(18:4(6Z,9Z,12Z,15Z)/0:0) + Meadoyl-CoA => Coenzyme A + PA(18:4(6Z,9Z,12Z,15Z)/20:3(5Z,8Z,11Z)); catalyst: 1-acyl-sn-glycerol-3-phosphate acyltransferase beta (Agpat2)
5. Water + PA(18:4(6Z,9Z,12Z,15Z)/20:3(5Z,8Z,11Z)) => DG(18:4(6Z,9Z,12Z,15Z)/20:3(5Z,8Z,11Z)/0:0) + Phosphate; catalyst: Phosphatidate phosphatase LPIN1 (Lpin1)
6. DG(18:4(6Z,9Z,12Z,15Z)/20:3(5Z,8Z,11Z)/0:0) + Meadoyl-CoA => Coenzyme A + TG(18:4(6Z,9Z,12Z,15Z)/20:3(5Z,8Z,11Z)/20:3(5Z,8Z,11Z)); catalyst: Diacylglycerol O-acyltransferase 1 (Dgat1)

Linked pathways
Glycolysis via Dihydroxyacetone phosphate

Proteins
Diacylglycerol O-acyltransferase 1 (Dgat1, Q9Z2A7); Glycerol-3-phosphate acyltransferase 1, mitochondrial (Gpam, Q61586); Phosphatidate phosphatase LPIN1 (Lpin1, Q91ZP3); 1-acyl-sn-glycerol-3-phosphate acyltransferase beta (Agpat2, Q8K3K7); Glycerol-3-phosphate dehydrogenase [NAD(+)], cytoplasmic (Gpd1, P13707)

Metabolites
Coenzyme A; DG(18:4(6Z,9Z,12Z,15Z)/20:3(5Z,8Z,11Z)/0:0); Dihydroxyacetone phosphate; Glycerol 3-phosphate; Hydrogen Ion; LPA(18:4(6Z,9Z,12Z,15Z)/0:0); Meadoyl-CoA; NAD; NADH; PA(18:4(6Z,9Z,12Z,15Z)/20:3(5Z,8Z,11Z)); Phosphate; Stearidonoyl-CoA; TG(18:4(6Z,9Z,12Z,15Z)/20:3(5Z,8Z,11Z)/20:3(5Z,8Z,11Z)); Water

Pathway: De Novo Triacylglycerol Biosynthesis TG(18:4(6Z,9Z,12Z,15Z)/20:3(5Z,8Z,11Z)/20:3(5Z,8Z,11Z)) (SMP0067329, PW068339)